1633135.0 (lanl/friendlyNets): glycine biosynthesis II
Organism: Desulfosporosinus cupriresistens
3 reactions.
The model file names no subsystems; reactions are grouped by the subsystem or pathway that their identifiers have in BiGG, VMH, KEGG or MetaCyc, so a group may be only a fragment of its pathway.

1. RXN-8629, EC 1.8.1.4
   DIHYDROLIPOYL-GCVH + NAD => PROTEIN-LIPOYLLYSINE + NADH + H+  (cytosol)

2. glycine:H-protein-lipoyllysine oxidoreductase (decarboxylating, acceptor-amino-methylating), EC 1.4.4.2
   Glycine + H+ + PROTEIN-LIPOYLLYSINE => CO2 + AMINOMETHYLDIHYDROLIPOYL-GCVH  (cytosol)

3. [protein]-8-S-aminomethyldihydrolipoyllysine:tetrahydrofolate aminomethyltransferase (ammonia-forming), EC 2.1.2.10
   AMINOMETHYLDIHYDROLIPOYL-GCVH + Tetrahydrofolate => NH3 + 5-10-Methylenetetrahydrofolate + DIHYDROLIPOYL-GCVH  (cytosol)